# Cardiolipin Biosynthesis CL(13:0/16:0/i-17:0/23:0) (SMP0195163)

Organism: Homo sapiens
Category: Metabolite Pathway / Metabolic

## Summary
Cardiolipin (CL) is an important component of the inner mitochondrial membrane where it constitutes about 20% of the total lipid composition. It is essential for the optimal function of numerous enzymes that are involved in mitochondrial energy metabolism (Wikipedia). Cardiolipin biosynthesis occurs mainly in the mitochondria, but there also exists an alternative synthesis route for CDP-diacylglycerol that takes place in the endoplasmic reticulum. This second route may supplement this pathway. All membrane-localized enzymes are coloured dark green in the image. First, dihydroxyacetone phosphate (or glycerone phosphate) from glycolysis is used by the cytosolic enzyme glycerol-3-phosphate dehydrogenase [NAD(+)] to synthesize sn-glycerol 3-phosphate. Second, the mitochondrial outer membrane enzyme glycerol-3-phosphate acyltransferase esterifies an acyl-group to the sn-1 position of sn-glycerol 3-phosphate to form 1-acyl-sn-glycerol 3-phosphate (lysophosphatidic acid or LPA). Third, the enzyme 1-acyl-sn-glycerol-3-phosphate acyltransferase converts LPA into phosphatidic acid (PA or 1,2-diacyl-sn-glycerol 3-phosphate) by esterifying an acyl-group to the sn-2 position of the glycerol backbone. PA is then transferred to the inner mitochondrial membrane to continue cardiolipin synthesis. Fourth, magnesium-dependent phosphatidate cytidylyltransferase catalyzes the conversion of PA into CDP-diacylglycerol. Fifth, CDP-diacylglycerol--glycerol-3-phosphate 3-phosphatidyltransferase synthesizes phosphatidylglycerophosphate (PGP). Sixth, phosphatidylglycerophosphatase and protein-tyrosine phosphatase dephosphorylates PGP to form phosphatidylglycerol (PG). Last, cardiolipin synthase catalyzes the synthesis of cardiolipin by transferring a phosphatidyl group from a second CDP-diacylglycerol to PG. It requires a divalent metal cation cofactor.

## References
PMID 16678169, PMID 21173190, PMID 22409430, PMID 18238778, PMID 24549054, PMID 7772607, PMID 14702039, PMID 17974005